Fatty acid degradation in Helicobacter pylori Aklavik117
Subsystem of Path2Models BMID000000142149, a genome-scale metabolic model of Helicobacter pylori Aklavik117. It holds 2 reactions and 1 gene.
The model assigns no subsystems; reactions are grouped by the KEGG pathway of their KEGG reaction, so a group may be only a fragment of its pathway. Arrows are two-way because the pipeline did not curate directions.

1. butanoyl-CoA:acetyl-CoA C-butanoyltransferase, EC 2.3.1.155, 2.3.1.16, 2.3.1.9
   CoA + 3-oxohexanoyl-CoA <-> acetyl-CoA(4-) + butanoyl-CoA  (intracellular)
   Genes: HPAKL117_03260

2. Acetyl-CoA:acetyl-CoA C-acetyltransferase, EC 2.3.1.16, 2.3.1.9
   CoA + acetoacetyl-CoA(4-) <-> 2 acetyl-CoA(4-)  (intracellular)
   Genes: HPAKL117_03260